SRR9206312.asm1 (Gibbons-Lab/2021_microbiome_course_data), a genome-scale metabolic model of an organism or community that the file does not name: subsystems with one or two reactions
The model file names no subsystems; reactions are grouped by the subsystem or pathway that their identifiers have in BiGG, VMH, KEGG or MetaCyc, so a group may be only a fragment of its pathway.

Alternate Carbon
1. 1,3-propanediol dehydrogenase
   H+ + L-Lactaldehyde + NADPH <=> 1,3-Propanediol + NADP+  (cytosol)
   Genes: k141_19_50

Pantothenate and CoA biosynthesis
1. 2-dehydropantoate formaldehyde-lyase (3-methyl-2-oxobutanoate-forming), EC 2.1.2.11, 4.1.2.12
   2-Dehydropantoate <=> 3-Methyl-2-oxobutanoate + Formaldehyde  (cytosol)
   Genes: k141_127_110
2. Pantoate---beta-alanine ligase, EC 6.3.2.1
   Beta-Alanine + ATP + (R)-Pantoate => AMP + H+ + (R)-Pantothenate + Diphosphate  (cytosol)
   Genes: k141_53_34

Ubiquinone and other terpenoid-quinone biosynthesis
1. 2 succinyl 6 hydroxy 2 4 cyclohexadiene 1 carboxylate synthase, EC 2.2.1.9, 2.5.1.64, 4.1.1.71, 4.1.3.-, 4.2.99.20
   2-Oxoglutarate + H+ + Isochorismate <=> 2-Succinyl-6-hydroxy-2,4-cyclohexadiene-1-carboxylate + CO2 + Pyruvate  (cytosol)
   Genes: k141_96_21
2. R05611
   All-trans-Heptaprenyl diphosphate + Isopentenyl diphosphate => All-trans-Octaprenyl diphosphate + Diphosphate  (cytosol)
   Genes: k141_25_6

Benzoate degradation
1. 3-oxoadipyl-CoA thiolase, EC 2.3.1.16, 2.3.1.174
   CoA + 3-Oxoadipyl-CoA => Acetyl-CoA + Succinyl-CoA  (cytosol)
2. 4 carboxymuconolactone decarboxylase, EC 4.1.1.44
   4-Carboxymuconolactone + H+ => 5-Oxo-4,5-dihydrofuran-2-acetate + CO2  (cytosol)
   Genes: k141_46_38

Alternate Carbon, Butanediol Metabolism
1. Acetoin dehydrogenase
   R Acetoin + CoA + NAD+ => Acetaldehyde + Acetyl-CoA + H+ + NADH  (cytosol)
   Genes: k141_23_30 and k141_62_72

aminophosphonate metabolism
1. 2 aminoethylphosphonate pyruvate transaminase, EC 2.6.1.37
   2-Aminoethylphosphonate + Pyruvate => Phosphonoacetaldehyde + L-Alanine + H+  (cytosol)
   Genes: k141_83_4
2. Phosphonoacetaldehyde hydrolase, EC 3.11.1.1
   Phosphonoacetaldehyde + H2O => Acetaldehyde + Phosphate  (cytosol)
   Genes: k141_121_87

Coenzymes and prosthetic groups
1. 4 amino 5 hydroxymethyl 2 methylpyrimidine synthetase
   5-amino-1-(5-phospho-D-ribosyl)imidazole + H2O => 4-Amino-5-hydroxymethyl-2-methylpyrimidine + Glycolaldehyde + 0.5 O2 + Phosphate  (cytosol)
   Genes: k141_127_161
2. Biotin synthase, EC 2.8.1.6
   Dethiobiotin + 2 Sulfur => Biotin + Hydrogen sulfide  (cytosol)
   Genes: k141_46_87

Amino acid metabolism: Cysteine and Methionine metabolism
1. O-aceytlhomoserine thiol lyase
   O Acetyl L homoserine + Hydrogen sulfide => Acetate + L-Homocysteine + H+  (cytosol)
   Genes: k141_72_22

Purine metabolism (De novo)
1. Phosphoribosylaminoimidazole carboxylase  ATP dependent
   5-amino-1-(5-phospho-D-ribosyl)imidazole + ATP + CO2 + H2O => 5-amino-1-(5-phospho-D-ribosyl)imidazole-4-carboxylate + ADP + 2 H+ + Phosphate  (cytosol)
   Genes: k141_22_3
2. Phosphoribosylamine---glycine ligase, EC 6.3.4.13
   ATP + Glycine + 5-Phospho-beta-D-ribosylamine <=> ADP + N1-(5-Phospho-D-ribosyl)glycinamide + H+ + Phosphate  (cytosol)
   Genes: k141_70_4

IMP Biosynthesis
1. Phosphoribosylaminoimidazole carboxylase, EC 4.1.1.21
   5-amino-1-(5-phospho-D-ribosyl)imidazole + CO2 <=> 5-amino-1-(5-phospho-D-ribosyl)imidazole-4-carboxylate + H+  (cytosol)
   Genes: k141_22_3 or (k141_127_104 and k141_22_3)

Glycerolipid metabolism
1. Alcohol dehydrogenase  glycerol  NADP, EC 1.1.1.2, 1.1.1.21, 1.1.1.372, 1.1.1.72
   D-Glyceraldehyde + H+ + NADPH <=> Glycerol + NADP+  (cytosol)
   Genes: k141_136_22 or k141_46_27

beta-Alanine metabolism
1. Nalpha-(beta-alanyl)-L-histidine hydrolase IR
   L-Carnosine + H2O => Beta-Alanine + L-Histidine  (cytosol)
   Genes: k141_60_26 or k141_75_50
2. B alanine pyruvate aminotransferase, EC 2.6.1.18
   Beta-Alanine + Pyruvate <=> L-Alanine + Malonate semialdehyde  (cytosol)
   Genes: k141_46_87

Alanine, aspartate and glutamate metabolism
1. Aspartate 4-decarboxylase, EC 4.1.1.12
   L-Aspartate + H+ => L-Alanine + CO2  (cytosol)
   Genes: k141_127_73

Cell Envelope Biosynthesis, Cellulose Metabolism
1. Beta glucosidase  periplasmic
   Cellobiose + H2O => 2 D-Glucose  (periplasm)
   Genes: k141_109_67

ROS Detoxification
1. Catalase, EC 1.11.1.21, 1.11.1.6
   2 Hydrogen peroxide => 2 H2O + O2  (cytosol)
   Genes: k141_82_11
2. Superoxide dismutase, EC 1.15.1.1
   2 H+ + 2 Superoxide anion => Hydrogen peroxide + O2  (cytosol)
   Genes: k141_127_156

Other function
1. Choline dehydrogenase  FAD dependent, EC 1.1.99.1
   Choline + FAD => Betaine aldehyde + FADH2  (cytosol)
   Genes: k141_136_22

Alternate Carbon and Nitrogen source, D Amino acids Metabolism
1. D Amino acid dehydrogenase  D met
   FAD + H2O + D-Methionine => 2-keto-4-methylthiobutyrate + FADH2 + Ammonium  (cytosol)

Pyrimidine Biosynthesis
1. Dihydoorotic acid dehydrogenase, EC 1.3.1.14
   NADH + Orotate + H+ => (S)-Dihydroorotate + NAD+  (cytosol)
   Genes: k141_30_223

Alternate Carbon, Ascorbate and Aldarate Metabolism
1. 2 5 diketo D gluconate reductase
   2,5-diketo-D-gluconate + H+ + NADPH => 2-Dehydro-D-gluconate + NADP+  (cytosol)
   Genes: k141_46_27

Pyrimidine catabolism
1. Dihydrouracil dehydrogenase (NADP), EC 1.3.1.2
   5,6-dihydrouracil + NADP+ <=> H+ + NADPH + Uracil  (cytosol)
   Genes: k141_30_223 or (k141_30_223 and k141_53_36)

Methionine Salvage
1. Enolase-phosphatase E1, EC 3.1.3.77
   2,3-diketo-5-methylthio-1-phosphopentane + H2O => 1,2-Dihydroxy-5-(methylthio)pent-1-en-3-one + Phosphate  (cytosol)

Methane metabolism
1. Formate dehydrogenase, EC 1.2.1.2
   Formate + NAD+ => CO2 + NADH  (cytosol)
   Genes: k141_119_151 or k141_58_125

Phosphate and sulfur
1. FMN dependent monooxygenase  taurine
   Flavin mononucleotide reduced C17H21N4O9P + O2 + Taurine => Aminoacetaldehyde C2H5NO + FMN C17H19N4O9P + H2O + H+ + Sulfite  (cytosol)

Photosynthesis
1. Ferredoxin---NADP+ reductase, EC 1.18.1.2
   2 Reduced ferredoxin + H+ + NADP+ <=> 2 Oxidized ferredoxin + NADPH  (cytosol)
   Genes: k141_19_31
2. Mehler reaction, EC 1.6.3.2
   H+ + NADPH + 0.5 O2 => H2O + NADP+  (cytosol)
   Genes: k141_125_12

Cholesterol metabolism
1. Farnesyltranstransferase, EC 2.5.1.29
   Farnesyl diphosphate + Isopentenyl diphosphate => Geranylgeranyl diphosphate + Diphosphate  (cytosol)
   Genes: k141_121_20 or k141_144_26 or k141_25_6

Lysine degradation
1. GCDH
   Glutaryl-CoA mitochondria <=> Crotonoyl-CoA + CO2 + H+  (cytosol)

Glucan Metabolism
1. Glucan hydrolysis by beta-1,4- and beta-1,3 glucosidase
   Beta-1,3/1,4-glucan (Barley, n=4, Glc beta1->3,4 Glc) + 3 H2O => 4 D-Glucose  (cytosol)
   Genes: k141_119_181 or k141_137_66 or k141_56_49
2. Glucan hydrolysis by beta-1,4- and beta-1,3 glucosidase
   Beta-1,3/1,4-glucan (Barley, n=6, Glc beta1->3,4 Glc) + 5 H2O => 6 D-Glucose  (cytosol)
   Genes: k141_119_181 or k141_137_66 or k141_56_49

Photorespiration/Glyoxylate Degredation
1. Gylcine dehydrogenase (deamidating)
   Glyoxylate + H+ + NADH + Ammonium => Glycine + H2O + NAD+  (cytosol)
   Genes: k141_91_27

Calvin cycle/Pentose phosphate pathway
1. Glyoxalase I; Ni-dependent, EC 4.4.1.5
   (R)-S-Lactoylglutathione <=> Reduced glutathione + Methylglyoxal  (cytosol)
   Genes: k141_91_1

Glutathione metabolism
1. Glutathione peridoxase, EC 1.11.1.9
   2 Reduced glutathione + Hydrogen peroxide => Oxidized glutathione + 2 H2O  (cytosol)
   Genes: k141_115_14 or k141_137_53

Hydrogen production
1. Bidirectional [NiFe] Hydrogenase, EC 1.12.1.3, 1.12.1.5
   H+ + NADPH <=> Hydrogen + NADP+  (cytosol)
   Genes: k141_119_151 and k141_119_153

Nitrite metabolism
1. Hydroxylamine reductase, EC 1.7.1.10, 1.7.99.1
   2 H+ + Hydroxylamine + NADH <=> H2O + NAD+ + Ammonium  (cytosol)
   Genes: k141_127_121
2. NTRARz
   Nitrate + Reduced thioredoxin => H2O + Nitrite + Oxidized thioredoxin  (cytosol)
   Genes: k141_137_53

Teichoic acid biosynthesis
1. Trans-hexaprenyltranstransferase, EC 2.5.1.-
   All trans Hexaprenyl diphosphate + Isopentenyl diphosphate => All-trans-Heptaprenyl diphosphate + Diphosphate  (cytosol)
   Genes: k141_25_6

Tyrosine metabolism
1. 2-hydroxyhepta-2,4-diene-1,7-dioate isomerase
   2-Hydroxyhepta-2-4-dienedioate <=> 2-Oxohept-3-ene-1,7-dioate  (cytosol)
   Genes: k141_55_71
2. 2-oxo-hept-3-ene-1,7-dioate hydratase, EC 4.2.1.-
   2-Oxohept-3-ene-1,7-dioate + H2O => 2,4-Dihydroxyhept-2-enedioate  (cytosol)

Sulfite metabolism
1. 3-Mercaptopyruvate:Cyanide Sulfurtransferase
   Mercaptopyruvate + Sulfite => Pyruvate + Thiosulfate  (cytosol)

Aromatic Compounds Degradation, Toluene Pathway
1. 4-hydroxy-2-oxopentanoate aldolase(p-xylene), EC 4.1.2.n4, 4.1.3.39, 4.1.3.43
   4-Hydroxy-2-oxohexanoic acid => Propanal + Pyruvate  (cytosol)

Citrate cycle (TCA cycle)
1. Isocitrate dehydrogenase (NAD), EC 1.1.1.286, 1.1.1.41
   Isocitrate + NAD+ <=> 2-Oxoglutarate + CO2 + NADH  (cytosol)
   Genes: k141_121_32

Fatty acid elongation
1. B-ketoacyl synthetase (palmitate, n-C16:0), EC 2.3.1.41, 2.3.1.85
   Acetyl-CoA + 20 H+ + 7 Malonyl CoA + 14 NADPH => 7 CO2 + 8 CoA + 6 H2O + Hexadecanoate (n-C16:0) + 14 NADP+  (cytosol)
   Genes: (k141_55_118 and k141_92_60) or (k141_136_26 and k141_149_32 and k141_92_60) or (k141_136_26 and k141_149_32 and k141_20_133 and k141_55_118 and k141_92_60)

Channel-type facilitator
1. Potassium transport out via proton antiport
   H+ [extracellular space] + Potassium [cytosol] => H+ [cytosol] + Potassium [extracellular space]
   Genes: k141_75_33
2. Cation Diffusion Facilitator (Cdf) Tcdb:2.A.4.2.3
   Zinc [extracellular space] => Zinc [cytosol]
   Genes: k141_21_19 or k141_54_30 or k141_92_2

L-alpha-aminoadipic acid (L-AAA) biosynthesis
1. R00457
   2-Oxoglutarate + L-Lysine <=> L 2 Aminoadipate 6 semialdehyde + L-Glutamate  (cytosol)

Laminarine Metabolism
1. Laminaribiase
   H2O + Laminaribiose => 2 D-Glucose  (cytosol)
   Genes: k141_119_181 or k141_56_49

Membrane Metabolism
1. MCBTS3
   ATP + (R)-3-Hydroxybutanoate + 2 L-Lysine + 2 NADP+ + 3.5 O2 + Octanoyl-CoA (n-C8:0CoA) + Salicylate + L-Serine => ADP + Carboxymycobactin T (R=8 carbon, final carbon is carboxyl group) + CO2 + CoA + 5 H2O + 2 H+ + 2 NADPH + Phosphate  (cytosol)
   Genes: k141_149_32

Cofactor and Prosthetic Group Biosynthesis, Terpenoid backbone biosynthesis
1. 2-C-methyl-D-erythritol 4-phosphate cytidylyltransferase
   2-C-methyl-D-erythritol 4-phosphate + CTP + H+ => 4-(cytidine 5'-diphospho)-2-C-methyl-D-erythritol + Diphosphate  (cytosol)
   Genes: k141_55_33

Cell Wall/Membrane/Envelope Metabolism
1. Myo-inositol 1-phosphatase
   H2O + 1D-myo-Inositol 1-phosphate => Myo-Inositol + Phosphate  (cytosol)
   Genes: k141_124_26
2. UDP-N-acetylglucosamine 1-carboxyvinyltransferase
   Phosphoenolpyruvate + UDP-N-acetyl-D-glucosamine => Phosphate + UDP-N-acetyl-3-O-(1-carboxyvinyl)-D-glucosamine  (cytosol)
   Genes: k141_82_46

Cofactor biosynthesis: Folate biosynthesis
1. 5, 10 methylenetetrahydrofolate reductase NADPH, EC 1.5.1.20
   2 H+ + 5,10-Methylenetetrahydrofolate + NADPH => 5-Methyltetrahydrofolate + NADP+  (cytosol)
   Genes: k141_119_96 or k141_80_4

Respiratory chain
1. NDH 1
   3 H+ [cytosol] + Menaquinone 6 [cytosol] + NADPH [cytosol] => 2 H+ [extracellular space] + Menaquinol 6 [cytosol] + NADP+ [cytosol]
   Genes: k141_119_152 and k141_75_26 and k141_75_27 and k141_75_29 and k141_75_33 and k141_75_35

Other
1. Ammomnium proton dissociation
   H+ + Ammonia <=> Ammonium  (cytosol)
   Genes: none (spontaneous)

Biomass and maintenance functions
1. Nucleoside-triphosphatase (ATP), EC 3.6.1.15, 3.6.1.3, 3.6.1.5, 3.6.1.8, 3.6.3.1, 3.6.3.10, 3.6.3.11, 3.6.3.12, 3.6.3.14, 3.6.3.15, 3.6.3.16, 3.6.3.17, 3.6.3.18, 3.6.3.19, 3.6.3.2, 3.6.3.20, 3.6.3.21, 3.6.3.22, 3.6.3.23, 3.6.3.24, 3.6.3.25, 3.6.3.26, 3.6.3.27, 3.6.3.28, 3.6.3.29, 3.6.3.3, 3.6.3.30, 3.6.3.31, 3.6.3.32, 3.6.3.33, 3.6.3.34, 3.6.3.35, 3.6.3.36, 3.6.3.37, 3.6.3.38, 3.6.3.39, 3.6.3.4, 3.6.3.40, 3.6.3.41, 3.6.3.42, 3.6.3.43, 3.6.3.44, 3.6.3.46, 3.6.3.47, 3.6.3.48, 3.6.3.49, 3.6.3.5, 3.6.3.50, 3.6.3.51, 3.6.3.52, 3.6.3.53, 3.6.3.54, 3.6.3.6, 3.6.3.7, 3.6.3.8, 3.6.3.9, 3.6.4.1, 3.6.4.10, 3.6.4.11, 3.6.4.12, 3.6.4.13, 3.6.4.2, 3.6.4.3, 3.6.4.4, 3.6.4.5, 3.6.4.6, 3.6.4.7, 3.6.4.8, 3.6.4.9
   ATP + H2O => ADP + H+ + Phosphate  (cytosol)
   Genes: k141_20_56 or k141_72_109
2. ATP maintenance requirement, EC 3.6.1.15, 3.6.1.3, 3.6.1.5
   ATP + H2O => ADP + H+ + Phosphate  (cytosol)

Aromatic Acid Breakdown
1. OPET decarboxylase
   5-Carboxy-2-oxohept-3-enedioate + H+ => 2-Hydroxyhepta-2-4-dienedioate + CO2  (cytosol)
   Genes: k141_55_71

Gluconeogenesis
1. Pyruvate dehydrogenase (lipoamide), EC 1.2.4.1
   H+ + Lipoamide + Pyruvate => S-Acetyldihydrolipoamide + CO2  (cytosol)
   Genes: k141_23_29
2. Pyruvate dehydrogenase (dihydrolipoamide) reversible, EC 2.3.1.12, 2.3.1.168
   S-Acetyldihydrolipoamide + CoA <=> Acetyl-CoA + Dihydrolipoamide  (cytosol)
   Genes: k141_23_29

Phenylalanine metabolism
1. Phenethylamine oxidase, EC 1.4.3.21, 1.4.3.22, 1.4.3.4, 1.4.3.6
   H2O + O2 + Phenethylamine => Hydrogen peroxide + Ammonium + Phenylacetaldehyde  (cytosol)

Aromatic Compounds Degradation, Phenylacetyl CoA Catabolom
1. Phenethylamine pqq  oxidoreductase  deaminating
   H2O + Phenethylamine + Pyrroloquinoline-quinone => Ammonium + Phenylacetaldehyde + Reduced pyrroloquinoline-quinone  (periplasm)

Inorganic polyphosphates metabolism
1. Polyphosphate utilization  GDP dependent
   47 GDP + Polyphosphate 50 => 47 GTP + Inorganic triphosphate  (cytosol)
   Genes: k141_38_5
2. Polyphosphate kinase  PolyP synthesis
   47 ATP + Inorganic triphosphate <=> 47 ADP + Polyphosphate 50  (cytosol)
   Genes: k141_38_5

CoA Biosynthesis
1. 4'-Phosphopantothenate:L-cysteine ligase, EC 6.3.2.5
   D-4'-Phosphopantothenate + ATP + L-Cysteine => N-((R)-4-Phosphopantothenoyl)-L-cysteine + AMP + H+ + Diphosphate  (cytosol)
   Genes: k141_46_6

Translation
1. Pseudouridylate synthase
   Alpha-D-Ribose 5-phosphate + Uracil => H2O + Pseudouridine 5 phosphate  (cytosol)
   Genes: k141_144_40

Vitamin B6 metabolism
1. Pyridoxine oxidase, EC 1.1.3.12, 1.4.3.5
   O2 + Pyridoxine => Hydrogen peroxide + Pyridoxal  (cytosol)
   Genes: k141_91_4

Pyridoxine Metabolism
1. Pyridoxal oxidase, EC 1.4.3.5
   2 Hydrogen peroxide + Pyridoxamine => 2 H2O + Ammonium + 0.5 O2 + Pyridoxal  (cytosol)
   Genes: k141_91_4

Raffinose Metabolism
1. Raffinose hydrolyzing enzyme, EC 3.2.1.26
   H2O + Raffinose => D-Fructose + Melibiose  (cytosol)
   Genes: k141_16_5 or k141_59_5

Glycogen and sucrose metabolism
1. Sucrose phosphate synthase, EC 2.4.1.14
   D-Fructose 6-phosphate + UDPglucose => H+ + Sucrose 6-phosphate + UDP  (cytosol)
   Genes: k141_58_95

FUM transport
1. Succinate:fumarate antiporter
   Fumarate [extracellular space] + Succinate [cytosol] <=> Fumarate [cytosol] + Succinate [extracellular space]
   Genes: k141_33_7

Thiamin Biosynthesis
1. THZSN
   L-Cysteine + 1-deoxy-D-xylulose + L-Tyrosine => 4-Hydroxy-benzyl alcohol + 4-Methyl-5-(2-hydroxyethyl)-thiazole + CO2 + H2O + 2 H+ + Ammonium + Pyruvate  (cytosol)
   Genes: k141_127_163

Tryptophan metabolism
1. Tryptophan transaminase, EC 2.6.1.27
   2-Oxoglutarate + L-Tryptophan <=> L-Glutamate + Indolepyruvate  (cytosol)
   Genes: k141_127_73 or k141_46_122 or k141_50_11 or k141_55_21 or k141_92_42

Aminosugar metabolism
1. UDP-N-acetyl-D-glucosamine 2-epimerase (Hydrolysis), EC 3.2.1.183, 5.1.3.14, 5.1.3.7
   H2O + UDP-N-acetyl-D-glucosamine <=> N-Acetyl-D-mannosamine + H+ + UDP  (cytosol)
   Genes: k141_52_20 or k141_58_173 or k141_58_71 or k141_61_6 or k141_82_104
2. UDP-N-acetylglucosamine 4-epimerase, EC 5.1.3.2, 5.1.3.7
   UDP-N-acetyl-D-glucosamine <=> UDP-N-acetyl-D-galactosamine  (cytosol)
   Genes: k141_123_66 or k141_58_173